Fatty acid elongation in Lactobacillus sp. UMNPBX4
Subsystem of Lactobacillus sp. UMNPBX4 (Tjmoutinho/Lactobacillus), a genome-scale metabolic model of Lactobacillus sp. UMNPBX4. It holds 6 reactions and 1 gene.
The model file names no subsystems; reactions are grouped by the subsystem or pathway that their identifiers have in BiGG, VMH, KEGG or MetaCyc, so a group may be only a fragment of its pathway.

- Acetyl-CoA + Hexanoyl-CoA ⇌ CoA + 3-Oxooctanoyl-CoA in the cytosol. Hexanoyl-CoA:acetyl-CoA C-acyltransferase (EC 2.3.1.16), encoded by 2042043_._3_._peg_._1597.
- Acetyl-CoA + Octanoyl-CoA ⇌ CoA + 3-Oxodecanoyl-CoA in the cytosol. Octanoyl-CoA:acetyl-CoA C-acyltransferase (EC 2.3.1.16), encoded by 2042043_._3_._peg_._1597.
- Acetyl-CoA + Myristoyl-CoA ⇌ CoA + 3-Oxopalmitoyl-CoA in the cytosol. myristoyl-CoA:acetylCoA C-myristoyltransferase (EC 2.3.1.155, 2.3.1.16), encoded by 2042043_._3_._peg_._1597.
- Acetyl-CoA + Decanoyl-CoA ⇌ CoA + 3-Oxododecanoyl-CoA in the cytosol. Decanoyl-CoA:acetyl-CoA C-acyltransferase (EC 2.3.1.16), encoded by 2042043_._3_._peg_._1597.
- Acetyl-CoA + Butyryl-CoA ⇌ CoA + 3-Oxohexanoyl-CoA in the cytosol. butanoyl-CoA:acetyl-CoA C-butanoyltransferase (EC 2.3.1.16, 2.3.1.9), encoded by 2042043_._3_._peg_._1597 or 2042043_._3_._peg_._1597.
- Acetyl-CoA + Lauroyl-CoA ⇌ CoA + 3-Oxotetradecanoyl-CoA in the cytosol. Lauroyl-CoA:acetyl-CoA C-acyltransferase (EC 2.3.1.16), encoded by 2042043_._3_._peg_._1597.